Biotin metabolism in Shewanella baltica
Subsystem of Shewanella_baltica_S14_bc11__testmultiplegenomes_RAST_fbamodel_SEED_model (TheMEMOLab/SalmonMicrobialGenomeAtlas_SMGA), a genome-scale metabolic model of Shewanella baltica. It holds 6 reactions and 5 genes.
The model file names no subsystems; reactions are grouped by the subsystem or pathway that their identifiers have in BiGG, VMH, KEGG or MetaCyc, so a group may be only a fragment of its pathway.

1. Biotin:CoA ligase (AMP-forming), EC 6.2.1.11, 6.3.4.10, 6.3.4.11
   ATP + BIOT → PPi + Biotinyl-5-AMP  (cytosol_0)
   Genes: Shewanella_baltica_S14_bc11__testmultiplegenomes.RAST.CDS.195

2. Biotinyl-5'-AMP:apo-[carboxylase] ligase (AMP-forming), EC 6.3.4.10, 6.3.4.11, 6.3.4.15
   Biotinyl-5-AMP + Apo-[carboxylase] ⇌ AMP + H+ + Holo-[carboxylase]  (cytosol_0)
   Genes: Shewanella_baltica_S14_bc11__testmultiplegenomes.RAST.CDS.195

3. 6 Carboxyhexanoyl CoA L alanine C carboxyhexanoyltransferase decarboxylating, EC 2.3.1.47
   L-Alanine + H+ + Pimeloyl-CoA → CoA + CO2 + 8-Amino-7-oxononanoate  (cytosol_0)
   Genes: Shewanella_baltica_S14_bc11__testmultiplegenomes.RAST.CDS.2742

4. S-Adenosyl-L-methionine:8-amino-7-oxononanoate aminotransferase, EC 2.6.1.62
   S-Adenosyl-L-methionine + 8-Amino-7-oxononanoate ⇌ 7-8-Diaminononanoate + S-Adenosyl-4-methylthio-2-oxobutanoate  (cytosol_0)
   Genes: Shewanella_baltica_S14_bc11__testmultiplegenomes.RAST.CDS.2744

5. 7,8-Diaminononanoate:carbon-dioxide cyclo-ligase, EC 6.3.3.3
   ATP + CO2 + 7-8-Diaminononanoate → ADP + Phosphate + 3 H+ + Dethiobiotin  (cytosol_0)
   Genes: Shewanella_baltica_S14_bc11__testmultiplegenomes.RAST.CDS.2740

6. pimelyl acyl carrier protein methyl ester hydrolase, EC 3.1.1.85
   H2O + O-[S-(6-methoxycarbonylhexanoyl)pantetheine-4'-phosphoryl]-L-serine(1-) residue ⇌ Methanol + 7-Hydroxy-7-oxoheptanoyl-[acyl-carrier protein]  (cytosol_0)
   Genes: Shewanella_baltica_S14_bc11__testmultiplegenomes.RAST.CDS.4462